Folate biosynthesis - Gordonia sp. 135
KEGG pathway god00790
Organism: Gordonia sp. 135 (Prokaryotes > Bacteria > Actinomycetota > Gordonia)
Projected from a reference pathway through KEGG orthologs, so not all of it need apply to this organism.
Only part of this genome's gene assignments is listed here.
Class: Metabolism > Metabolism of cofactors and vitamins

[Tetrahydrofolate biosynthesis, GTP => THF (module M00126, complete in this genome)]
1) GTP => Formamidopyrimidine nucleoside triphosphate. GTP + H2O <=> Formamidopyrimidine nucleoside triphosphate (R00428, EC 3.5.4.16). Catalysed by GTP cyclohydrolase IA: folE (GKZ92_19080).
2) Formamidopyrimidine nucleoside triphosphate => 2,5-Diaminopyrimidine nucleoside triphosphate. Formamidopyrimidine nucleoside triphosphate + H2O <=> 2,5-Diaminopyrimidine nucleoside triphosphate + Formate (R05046, EC 3.5.4.16). Catalysed by GTP cyclohydrolase IA: folE.
3) 2,5-Diaminopyrimidine nucleoside triphosphate <=> 2,5-Diamino-6-(5'-triphosphoryl-3',4'-trihydroxy-2'-oxopentyl)-amino-4-oxopyrimidine (R05048, EC 3.5.4.16). Catalysed by GTP cyclohydrolase IA: folE.
4) 2,5-Diamino-6-(5'-triphosphoryl-3',4'-trihydroxy-2'-oxopentyl)-amino-4-oxopyrimidine => 7,8-Dihydroneopterin 3'-triphosphate. 7,8-Dihydroneopterin 3'-triphosphate + H2O <=> 2,5-Diamino-6-(5'-triphosphoryl-3',4'-trihydroxy-2'-oxopentyl)-amino-4-oxopyrimidine (R04639, EC 3.5.4.16). Catalysed by GTP cyclohydrolase IA: folE.
5) 7,8-Dihydroneopterin 3'-triphosphate => Dihydroneopterin phosphate. Reaction R04638.
6) Dihydroneopterin phosphate => 7,8-Dihydroneopterin. Reaction R04621.
Alternative to steps 5-6: 7,8-Dihydroneopterin 3'-triphosphate => 7,8-Dihydroneopterin. 7,8-Dihydroneopterin 3'-triphosphate + 3 H2O <=> 7,8-Dihydroneopterin + 3 Orthophosphate (R04620, EC 3.1.3.1). Catalysed by alkaline phosphatase D: GKZ92_07715, GKZ92_13250.
7) 7,8-Dihydroneopterin => 6-(Hydroxymethyl)-7,8-dihydropterin. 7,8-Dihydroneopterin <=> Glycolaldehyde + 6-(Hydroxymethyl)-7,8-dihydropterin (R03504, EC 4.1.2.25). Catalysed by 7,8-dihydroneopterin aldolase/epimerase/oxygenase: folB (GKZ92_19070).
8) 6-(Hydroxymethyl)-7,8-dihydropterin => 6-Hydroxymethyl-7,8-dihydropterin diphosphate. ATP + 6-(Hydroxymethyl)-7,8-dihydropterin <=> AMP + 6-Hydroxymethyl-7,8-dihydropterin diphosphate (R03503, EC 2.7.6.3). Catalysed by 2-amino-4-hydroxy-6-hydroxymethyldihydropteridine diphosphokinase: folK (GKZ92_19065).
9) From the product of step 7: 6-(Hydroxymethyl)-7,8-dihydropterin => Dihydropteroate. 6-(Hydroxymethyl)-7,8-dihydropterin + 4-Aminobenzoate <=> Dihydropteroate + H2O (R03066, EC 2.5.1.15). Catalysed by dihydropteroate synthase: folP (GKZ92_16115), folP (GKZ92_19075).
10) From the product of step 8: 6-Hydroxymethyl-7,8-dihydropterin diphosphate => Dihydropteroate. 6-Hydroxymethyl-7,8-dihydropterin diphosphate + 4-Aminobenzoate <=> Diphosphate + Dihydropteroate (R03067, EC 2.5.1.15). Catalysed by dihydropteroate synthase: folP.
11) Dihydropteroate => Dihydrofolate. ATP + Dihydropteroate + L-Glutamate <=> ADP + Orthophosphate + Dihydrofolate (R02237, EC 6.3.2.12, 6.3.2.17). Catalysed by dihydrofolate synthase / folylpolyglutamate synthase: GKZ92_13880.
12) Dihydrofolate <=> Tetrahydrofolate. Tetrahydrofolate + NAD+ <=> Dihydrofolate + NADH + H+ (R00936, EC 1.5.1.3). Catalysed by dihydrofolate reductase: GKZ92_13265. Alternatively: Tetrahydrofolate + NADP+ <=> Dihydrofolate + NADPH + H+ (R00939, EC 1.5.1.3). Catalysed by dihydrofolate reductase: GKZ92_13265.

[Molybdenum cofactor biosynthesis, GTP => molybdenum cofactor (module M00880, partly present)]
1) GTP => (8S)-3',8-Cyclo-7,8-dihydroguanosine 5'-triphosphate. GTP + S-Adenosyl-L-methionine + Reduced acceptor <=> (8S)-3',8-Cyclo-7,8-dihydroguanosine 5'-triphosphate + 5'-Deoxyadenosine + L-Methionine + Acceptor (R09394, EC 4.1.99.22). Catalysed by GTP 3',8-cyclase: moaA (GKZ92_05690).
2) (8S)-3',8-Cyclo-7,8-dihydroguanosine 5'-triphosphate => Precursor Z. (8S)-3',8-Cyclo-7,8-dihydroguanosine 5'-triphosphate + H2O <=> Precursor Z + Diphosphate (R11372, EC 4.6.1.17). Catalysed by cyclic pyranopterin monophosphate synthase: moaC (GKZ92_05655).
3) Precursor Z => Molybdopterin. Precursor Z + 2 Thiocarboxy-[sulfur-carrier protein] <=> Molybdopterin + 2 Sulfur-carrier protein (R09395, EC 2.8.1.12). Catalysed by molybdopterin synthase catalytic subunit: GKZ92_05665.
4) Molybdopterin => Adenylated molybdopterin. Reaction R09726.
5) Adenylated molybdopterin => Molybdoenzyme molybdenum cofactor. Adenylated molybdopterin + Molybdate <=> Molybdoenzyme molybdenum cofactor + AMP + H2O (R09735, EC 2.10.1.1). Catalysed by molybdopterin molybdotransferase: GKZ92_02955, GKZ92_06855.

[Further reactions]
GTP => 2,5-Diamino-6-(5-phospho-D-ribosylamino)pyrimidin-4(3H)-one. GTP + 4 H2O <=> Formate + 2,5-Diamino-6-(5-phospho-D-ribosylamino)pyrimidin-4(3H)-one + 2 Orthophosphate (R00425, EC 3.5.4.25). Catalysed by 3,4-dihydroxy 2-butanone 4-phosphate synthase / GTP cyclohydrolase II: GKZ92_07920, GKZ92_12280, GKZ92_16210, GKZ92_20465, GKZ92_21970.
7,8-Dihydroneopterin => 7,8-Dihydroxanthopterin. 7,8-Dihydroneopterin + Oxygen <=> 7,8-Dihydroxanthopterin + Formate + Glycolaldehyde (R11037, EC 1.13.11.81). Catalysed by 7,8-dihydroneopterin aldolase/epimerase/oxygenase: folB.
7,8-Dihydroneopterin <=> 7,8-Dihydromonapterin (R11073, EC 5.1.99.8). Catalysed by 7,8-dihydroneopterin aldolase/epimerase/oxygenase: folB.
Dihydrofolate <=> Folate. Dihydrofolate + NAD+ <=> Folate + NADH + H+ (R02235, EC 1.5.1.3). Catalysed by dihydrofolate reductase: GKZ92_13265.
Folate => Tetrahydrofolate. Tetrahydrofolate + 2 NAD+ <=> Folate + 2 NADH + 2 H+ (R00937, EC 1.5.1.3). Catalysed by dihydrofolate reductase: GKZ92_13265.
Tetrahydrofolate <=> THF-L-glutamate. ATP + Tetrahydrofolate + L-Glutamate <=> ADP + Orthophosphate + THF-L-glutamate (R00942, EC 6.3.2.17). Catalysed by dihydrofolate synthase / folylpolyglutamate synthase: GKZ92_13880.
Folate => Tetrahydrofolate. Tetrahydrofolate + 2 NADP+ <=> Folate + 2 NADPH + 2 H+ (R00940, EC 1.5.1.3). Catalysed by dihydrofolate reductase: GKZ92_13265.
Dihydrofolate <=> Folate. Dihydrofolate + NADP+ <=> Folate + NADPH + H+ (R02236, EC 1.5.1.3). Catalysed by dihydrofolate reductase: GKZ92_13265.
4a-Hydroxytetrahydrobiopterin => Dihydrobiopterin. 4a-Hydroxytetrahydrobiopterin <=> Dihydrobiopterin + H2O (R04734, EC 4.2.1.96). Catalysed by 4a-hydroxytetrahydrobiopterin dehydratase: GKZ92_02560.
7,8-Dihydrobiopterin => Tetrahydrobiopterin. Tetrahydrobiopterin + NADP+ <=> 7,8-Dihydrobiopterin + NADPH + H+ (R11765, EC 1.5.1.3). Catalysed by dihydrofolate reductase: GKZ92_13265.
Molybdoenzyme molybdenum cofactor => Guanylyl molybdenum cofactor. Molybdoenzyme molybdenum cofactor + GTP <=> Guanylyl molybdenum cofactor + Diphosphate (R11581, EC 2.7.7.77). Catalysed by molybdenum cofactor guanylyltransferase: GKZ92_13895.
Chorismate => 4-Amino-4-deoxychorismate. Chorismate + L-Glutamine <=> 4-Amino-4-deoxychorismate + L-Glutamate (R01716, EC 2.6.1.85). Catalysed by para-aminobenzoate synthetase component II: GKZ92_00135; para-aminobenzoate synthetase component I: GKZ92_07055; para-aminobenzoate synthetase: pabB (GKZ92_10155).
4-Amino-4-deoxychorismate => 4-Aminobenzoate. 4-Amino-4-deoxychorismate <=> 4-Aminobenzoate + Pyruvate (R05553, EC 4.1.3.38). Catalysed by 4-amino-4-deoxychorismate lyase: GKZ92_04130.
THF-polyglutamate <=> THF-polyglutamate. ATP + THF-polyglutamate(n) + L-Glutamate <=> ADP + Orthophosphate + THF-polyglutamate(n+1) (R04241, EC 6.3.2.17). Catalysed by dihydrofolate synthase / folylpolyglutamate synthase: GKZ92_13880.

[Modules complete in this genome]
Tetrahydrofolate biosynthesis, GTP => THF (M00126)
